Pyrimidine catabolism in Escherichia coli O127 H27 str C43 90
Subsystem of AGORA2 Escherichia coli O127 H27 str C43 90, a genome-scale metabolic model of Escherichia coli O127 H27 str C43 90, version 2.01. It holds 12 reactions and 7 genes.

reaction | equation | compartment | EC | gene rule | PMID
Cytosine Deaminase | cytosine + H2O + H+ -> Ammonium + uracil | cytosol | 3.5.4.1 | C4390_RS21640 | -
Pyrimidine-Nucleoside Phosphorylase (Uracil) | phosphate + Uridine <-> alpha-D-Ribose 1-phosphate + uracil | cytosol | 2.4.2.2, 2.4.2.3 | C4390_RS04970 | -
DUTP Diphosphatase | dUTP + H2O -> dUMP + H+ + Diphosphate | cytosol | 3.6.1.-, 3.6.1.23, 3.6.1.9 | C4390_RS05990 | -
5-Nucleotidase (dUMP) | dUMP + H2O -> Deoxyuridine + phosphate | cytosol | 3.1.3.5, 3.1.3.89 | C4390_RS20985 or C4390_RS10505 | -
5-Methylcytosine aminohydrolase | 5-Methylcytosine + H2O + H+ -> Ammonium + Thymine | cytosol | 3.5.4.1 | C4390_RS21640 | -
Thymidine Phosphorylase | phosphate + Thymidine <-> 2-Deoxy-D-ribose 1-phosphate + Thymine | cytosol | 2.4.2.2, 2.4.2.4 | C4390_RS02325 | -
5-Nucleotidase (UMP) | H2O + UMP -> phosphate + Uridine | cytosol | 3.1.3.5 | C4390_RS20985 | -
5-Nucleotidase (dCMP) | dCMP + H2O -> Deoxycytidine + phosphate | cytosol | 3.1.3.5, 3.1.3.89 | C4390_RS20985 | -
Deoxycytidine Deaminase | Deoxycytidine + H2O + H+ -> Deoxyuridine + Ammonium | cytosol | 3.5.4.5 | C4390_RS13330 | -
5-Nucleotidase (CMP) | CMP + H2O -> Cytidine + phosphate | cytosol | 3.1.3.5, 3.1.3.91 | C4390_RS20985 | -
Cytidine Deaminase | Cytidine + H2O + H+ -> Ammonium + Uridine | cytosol | 3.5.4.5 | C4390_RS13330 | -
5-Nucleotidase (dTMP) | dTMP + H2O -> phosphate + Thymidine | cytosol | 3.1.3.35, 3.1.3.5, 3.1.3.89 | C4390_RS20985 | -

Genes: C4390_RS21640, C4390_RS13330, C4390_RS05990, C4390_RS20985, C4390_RS10505, C4390_RS04970, C4390_RS02325